Sulfolipid Biosynthesis in an organism or community that the file does not name
Subsystem of ModelinRefCondition_cbp_c (bgoli/cbmpy-dev), a genome-scale metabolic model of an organism or community that the file does not name. It holds 10 reactions.
The model file names no subsystems; reactions are grouped by the subsystem or pathway that their identifiers have in BiGG, VMH, KEGG or MetaCyc, so a group may be only a fragment of its pathway.

1. UDP-6-sulfo-6-deoxyglucose sulfohydrolase, EC 3.13.1.1
   H+ + UDPglucose + Sulfite → H2O + UDP-6-sulfoquinovose  (cytosol)

2. sulfoquinovosyltransferase  (n-C18_2)
   H2O + 1,2-Diacyl-sn-glycerol (dioctadec-9-12-dienoyl, n-C18_2) + UDP-6-sulfoquinovose → H+ + UDP + Sulfoquinovosyldiacylglycerol (n-C18_2)  (cytosol)

3. sulfoquinovosyltransferase  (n-C18_0)
   H2O + 1,2-Diacyl-sn-glycerol (dioctadecanoyl, n-C18_0) + UDP-6-sulfoquinovose → H+ + UDP + Sulfoquinovosyldiacylglycerol (n-C18_0)  (cytosol)

4. sulfoquinovosyltransferase  (n-C18_1)
   H2O + 1,2-Diacyl-sn-glycerol (dioctadec-9-enoyl, n-C18_1) + UDP-6-sulfoquinovose → H+ + UDP + Sulfoquinovosyldiacylglycerol (n-C18_1)  (cytosol)

5. sulfoquinovosyltransferase  (n-C18_4)
   H2O + 1,2-Diacyl-sn-glycerol (dioctadec-6-9-12-15-tetraenoyl, n-C18_4) + UDP-6-sulfoquinovose → H+ + UDP + Sulfoquinovosyldiacylglycerol (n-C18_4)  (cytosol)

6. sulfoquinovosyltransferase  (n-C18_3)
   H2O + 1,2-Diacyl-sn-glycerol (dioctadec-9-12-15-trienoyl, n-C18_3) + UDP-6-sulfoquinovose → H+ + UDP + Sulfoquinovosyldiacylglycerol (n-C18_3)  (cytosol)

7. sulfoquinovosyltransferase  (n-C16_1)
   H2O + 1,2-Diacyl-sn-glycerol (dihexadec-9-enoyl, n-C16_1) + UDP-6-sulfoquinovose → H+ + UDP + Sulfoquinovosyldiacylglycerol (n-C16_1)  (cytosol)

8. sulfoquinovosyltransferase  (n-C16_0)
   H2O + 1,2-Diacyl-sn-glycerol (dihexadecanoyl, n-C16_0) + UDP-6-sulfoquinovose → H+ + UDP + Sulfoquinovosyldiacylglycerol (n-C16_0)  (cytosol)

9. sulfoquinovosyltransferase  (n-C18_1)
   H2O + 1,2-Diacyl-sn-glycerol (dioctadec-11-enoyl, n-C18_1) + UDP-6-sulfoquinovose → H+ + UDP + Sulfoquinovosyldiacylglycerol (n-C18_1)  (cytosol)

10. sulfoquinovosyltransferase  (n-C18_3)
   H2O + 1,2-Diacyl-sn-glycerol (dioctadec-6-9-12-trienoyl, n-C18_3) + UDP-6-sulfoquinovose → H+ + UDP + Sulfoquinovosyldiacylglycerol (n-C18_3)  (cytosol)